# Nucleotide metabolism - Candidatus Nitrotoga arctica
KEGG pathway narc01232
Organism: Candidatus Nitrotoga arctica (Prokaryotes > Bacteria > Betaproteobacteria > Nitrotoga)
The steps and any description are KEGG's general ones. This genome's genes are matched to them by orthology.
Class: Pathway map

[Deoxyribonucleotide biosynthesis, ADP/GDP/CDP/UDP => dATP/dGTP/dCTP/dUTP (module M00053, complete in this genome)]
Step 1: ADP => dADP. dADP + Thioredoxin disulfide + H2O <=> Thioredoxin + ADP (R02017, EC 1.17.4.1). Catalysed by ribonucleoside-diphosphate reductase alpha chain: nrdA (NTG6680_0134); ribonucleoside-diphosphate reductase beta chain: nrdB (NTG6680_0133).
Step 2: dADP <=> dATP. ATP + dADP <=> ADP + dATP (R01137, EC 2.7.4.6). Catalysed by nucleoside-diphosphate kinase: ndk (NTG6680_1681).
Step 3: New starting compound: GDP => dGDP. dGDP + Thioredoxin disulfide + H2O <=> GDP + Thioredoxin (R02019, EC 1.17.4.1). Catalysed by ribonucleoside-diphosphate reductase alpha chain: nrdA; ribonucleoside-diphosphate reductase beta chain: nrdB.
Step 4: dGDP <=> dGTP. ATP + dGDP <=> ADP + dGTP (R01857, EC 2.7.4.6). Catalysed by nucleoside-diphosphate kinase: ndk.
Step 5: New starting compound: CDP => dCDP. dCDP + Thioredoxin disulfide + H2O <=> Thioredoxin + CDP (R02024, EC 1.17.4.1). Catalysed by ribonucleoside-diphosphate reductase alpha chain: nrdA; ribonucleoside-diphosphate reductase beta chain: nrdB.
Step 6: dCDP <=> dCTP. ATP + dCDP <=> ADP + dCTP (R02326, EC 2.7.4.6). Catalysed by nucleoside-diphosphate kinase: ndk.
Step 7: New starting compound: UDP <=> dUDP. dUDP + Thioredoxin disulfide + H2O <=> Thioredoxin + UDP (R02018, EC 1.17.4.1). Catalysed by ribonucleoside-diphosphate reductase alpha chain: nrdA; ribonucleoside-diphosphate reductase beta chain: nrdB.
Step 8: dUDP <=> dUTP. ATP + dUDP <=> ADP + dUTP (R02331, EC 2.7.4.6). Catalysed by nucleoside-diphosphate kinase: ndk.

[Pyrimidine deoxyribonucleotide biosynthesis, UDP => dTTP (module M00938, complete in this genome)]
Step 1: UDP <=> dUDP. Reaction R02018 (nrdA, nrdB), as in step 7 of module M00053.
Step 2: dUDP <=> dUTP. Reaction R02331 (ndk), as in step 8 of module M00053.
Step 3: dUTP => dUMP. dUTP + H2O <=> dUMP + Diphosphate (R02100, EC 3.6.1.23). Catalysed by dUTP diphosphatase: dut (NTG6680_1273).
Step 4: dUMP => dTMP. dUMP + 5,10-Methylenetetrahydrofolate <=> Dihydrofolate + dTMP (R02101, EC 2.1.1.45). Catalysed by thymidylate synthase: thyA (NTG6680_2583).
Step 5: dTMP => dTDP. ATP + dTMP <=> ADP + dTDP (R02094, EC 2.7.4.9). Catalysed by dTMP kinase: tmk (NTG6680_1625).
Step 6: dTDP <=> dTTP. ATP + dTDP <=> ADP + dTTP (R02093, EC 2.7.4.6). Catalysed by nucleoside-diphosphate kinase: ndk.

[Guanine ribonucleotide biosynthesis, IMP => GDP,GTP (module M00050, complete in this genome)]
Step 1: IMP => Xanthosine 5'-phosphate. IMP + NAD+ + H2O <=> Xanthosine 5'-phosphate + NADH + H+ (R01130, EC 1.1.1.205). Catalysed by IMP dehydrogenase: guaB (NTG6680_0505).
Step 2: Xanthosine 5'-phosphate => GMP. ATP + Xanthosine 5'-phosphate + Ammonia <=> AMP + Diphosphate + GMP (R01230, EC 6.3.5.2). Catalysed by GMP synthase (glutamine-hydrolysing): guaA (NTG6680_0504). Alternatively: ATP + Xanthosine 5'-phosphate + L-Glutamine + H2O <=> AMP + Diphosphate + GMP + L-Glutamate (R01231, EC 6.3.5.2). Catalysed by GMP synthase (glutamine-hydrolysing): guaA.
Step 3: GMP <=> GDP. ATP + GMP <=> ADP + GDP (R00332, EC 2.7.4.8). Catalysed by guanylate kinase: gmk (NTG6680_0633).
Step 4: GDP <=> GTP. ATP + GDP <=> ADP + GTP (R00330, EC 2.7.4.6). Catalysed by nucleoside-diphosphate kinase: ndk.

[Pyrimidine ribonucleotide biosynthesis, UMP => UDP/UTP,CDP/CTP (module M00052, complete in this genome)]
Step 1: UMP <=> UDP. ATP + UMP <=> ADP + UDP (R00158, EC 2.7.4.22). Catalysed by uridylate kinase: pyrH (NTG6680_1507).
Step 2: UDP <=> UTP. ATP + UDP <=> ADP + UTP (R00156, EC 2.7.4.6). Catalysed by nucleoside-diphosphate kinase: ndk.
Step 3: UTP => CTP. ATP + UTP + Ammonia <=> ADP + Orthophosphate + CTP (R00571, EC 6.3.4.2). Catalysed by CTP synthase: pyrG (NTG6680_1773). Alternatively: ATP + UTP + L-Glutamine + H2O <=> ADP + Orthophosphate + CTP + L-Glutamate (R00573, EC 6.3.4.2). Catalysed by CTP synthase: pyrG.
Step 4: CTP <=> CDP. ATP + CDP <=> ADP + CTP (R00570, EC 2.7.4.6). Catalysed by nucleoside-diphosphate kinase: ndk.

[Adenine ribonucleotide biosynthesis, IMP => ADP,ATP (module M00049, complete in this genome)]
Step 1: IMP => N6-(1,2-Dicarboxyethyl)-AMP. GTP + IMP + L-Aspartate <=> GDP + Orthophosphate + N6-(1,2-Dicarboxyethyl)-AMP (R01135, EC 6.3.4.4). Catalysed by adenylosuccinate synthase: purA (NTG6680_2443).
Step 2: N6-(1,2-Dicarboxyethyl)-AMP => AMP. N6-(1,2-Dicarboxyethyl)-AMP <=> Fumarate + AMP (R01083, EC 4.3.2.2). Catalysed by adenylosuccinate lyase: purB (NTG6680_2930).
Step 3: AMP <=> ADP. ATP + AMP <=> 2 ADP (R00127, EC 2.7.4.3). Catalysed by adenylate kinase: adk (NTG6680_0406).
Step 4: ADP <=> ATP. ATP + NDP <=> ADP + Nucleoside triphosphate (R00331, EC 2.7.4.6). Catalysed by nucleoside-diphosphate kinase: ndk.

[Adenine ribonucleotide degradation, AMP => Urate (module M00958, partly present)]
Step 1: AMP => IMP. Reaction R00181. No gene is listed for this step.
Step 2: IMP => Inosine. IMP + H2O <=> Inosine + Orthophosphate (R01126, EC 3.1.3.5). Catalysed by 5'/3'-nucleotidase: umpG (NTG6680_1602).
Step 3: From the substrate of step 1: AMP => Adenosine. AMP + H2O <=> Adenosine + Orthophosphate (R00183, EC 3.1.3.5). Catalysed by 5'/3'-nucleotidase: umpG.
Step 4: Adenosine => Inosine. Adenosine + H2O <=> Inosine + Ammonia (R01560, EC 3.5.4.4). Catalysed by purine-nucleoside/S-methyl-5'-thioadenosine phosphorylase / adenosine deaminase: pgeF (NTG6680_1088).
Step 5: Inosine <=> Hypoxanthine. Inosine + Orthophosphate <=> Hypoxanthine + alpha-D-Ribose 1-phosphate (R01863, EC 2.4.2.1). Catalysed by purine-nucleoside/S-methyl-5'-thioadenosine phosphorylase / adenosine deaminase: pgeF; purine/pyrimidine-nucleoside phosphorylase: ppnP (NTG6680_2812).
Step 6: Hypoxanthine => Xanthine. Reaction R01768 or R01769. No gene is listed for this step.
Step 7: Xanthine => Urate. Reaction R02103 or R02107. No gene is listed for this step.

[Guanine ribonucleotide degradation, GMP => Urate (module M00959, partly present)]
Step 1: GMP => Guanosine. GMP + H2O <=> Guanosine + Orthophosphate (R01227, EC 3.1.3.5). Catalysed by 5'/3'-nucleotidase: umpG.
Step 2: Guanosine <=> Guanine. Guanosine + Orthophosphate <=> Guanine + alpha-D-Ribose 1-phosphate (R02147, EC 2.4.2.1). Catalysed by purine-nucleoside/S-methyl-5'-thioadenosine phosphorylase / adenosine deaminase: pgeF; purine/pyrimidine-nucleoside phosphorylase: ppnP.
Step 3: Guanine => Xanthine. Reaction R01676. No gene is listed for this step.
Step 4: Xanthine => Urate. Reaction R02103 or R02107. No gene is listed for this step.

[Further reactions]
  Adenine <=> AMP. AMP + Diphosphate <=> Adenine + 5-Phospho-alpha-D-ribose 1-diphosphate (R00190, EC 2.4.2.7). Catalysed by adenine phosphoribosyltransferase: apt (NTG6680_2430).
  Hypoxanthine => IMP. IMP + Diphosphate <=> Hypoxanthine + 5-Phospho-alpha-D-ribose 1-diphosphate (R01132, EC 2.4.2.8). Catalysed by hypoxanthine phosphoribosyltransferase: NTG6680_1590.
  dGTP => Deoxyguanosine. dGTP + H2O <=> Deoxyguanosine + Triphosphate (R01856, EC 3.1.5.1). Catalysed by dGTPase: NTG6680_2610.
  dGMP => Deoxyguanosine. dGMP + H2O <=> Deoxyguanosine + Orthophosphate (R01968, EC 3.1.3.5). Catalysed by 5'/3'-nucleotidase: umpG.
  Guanine => GMP. GMP + Diphosphate <=> Guanine + 5-Phospho-alpha-D-ribose 1-diphosphate (R01229, EC 2.4.2.8). Catalysed by hypoxanthine phosphoribosyltransferase: NTG6680_1590.
  dGMP <=> dGDP. ATP + dGMP <=> ADP + dGDP (R02090, EC 2.7.4.8). Catalysed by guanylate kinase: gmk.
  UMP => Uridine. UMP + H2O <=> Uridine + Orthophosphate (R00963, EC 3.1.3.5). Catalysed by 5'/3'-nucleotidase: umpG.
  Uridine <=> Uracil. Uridine + Orthophosphate <=> Uracil + alpha-D-Ribose 1-phosphate (R01876, EC 2.4.2.2). Catalysed by purine/pyrimidine-nucleoside phosphorylase: ppnP.
  CMP => Cytidine. CMP + H2O <=> Cytidine + Orthophosphate (R00511, EC 3.1.3.5). Catalysed by 5'/3'-nucleotidase: umpG.
  Cytidine <=> Cytosine. Cytidine + Orthophosphate <=> Cytosine + alpha-D-Ribose 1-phosphate (R02296, EC 2.4.2.2). Catalysed by purine/pyrimidine-nucleoside phosphorylase: ppnP.
  dUMP => dUDP. ATP + dUMP <=> ADP + dUDP (R02098, EC 2.7.4.9). Catalysed by dTMP kinase: tmk.
  dUMP => Deoxyuridine. dUMP + H2O <=> Deoxyuridine + Orthophosphate (R02102, EC 3.1.3.5). Catalysed by 5'/3'-nucleotidase: umpG.
  dCMP => Deoxycytidine. dCMP + H2O <=> Deoxycytidine + Orthophosphate (R01664, EC 3.1.3.5). Catalysed by 5'/3'-nucleotidase: umpG.
  dCTP => dUTP. dCTP + H2O <=> dUTP + Ammonia (R02325, EC 3.5.4.13). Catalysed by dCTP deaminase: dcd (NTG6680_2684).
  dTMP => Thymidine. dTMP + H2O <=> Thymidine + Orthophosphate (R01569, EC 3.1.3.5). Catalysed by 5'/3'-nucleotidase: umpG.
  Thymidine <=> Thymine. Thymidine + Orthophosphate <=> Thymine + 2-Deoxy-D-ribose 1-phosphate (R01570, EC 2.4.2.2). Catalysed by purine/pyrimidine-nucleoside phosphorylase: ppnP.
  dTTP => dTMP. dTTP + H2O <=> dTMP + Diphosphate (R11323, EC 3.6.1.-). Catalysed by nucleoside triphosphate pyrophosphatase: yhdE (NTG6680_0194).
  Adenosine <=> AMP. ATP + Adenosine <=> ADP + AMP (R00185, EC 2.7.1.20). Catalysed by adenosine kinase: NTG6680_3103.
  Adenosine <=> Adenine. Adenosine + Orthophosphate <=> Adenine + alpha-D-Ribose 1-phosphate (R01561, EC 2.4.2.1). Catalysed by purine-nucleoside/S-methyl-5'-thioadenosine phosphorylase / adenosine deaminase: pgeF; purine/pyrimidine-nucleoside phosphorylase: ppnP.
  Xanthine => Xanthosine 5'-phosphate. Xanthosine 5'-phosphate + Diphosphate <=> Xanthine + 5-Phospho-alpha-D-ribose 1-diphosphate (R02142, EC 2.4.2.8). Catalysed by hypoxanthine phosphoribosyltransferase: NTG6680_1590.
  Xanthosine 5'-phosphate => Xanthosine. Xanthosine 5'-phosphate + H2O <=> Xanthosine + Orthophosphate (R02719, EC 3.1.3.5). Catalysed by 5'/3'-nucleotidase: umpG.
  Xanthosine <=> Xanthine. Xanthosine + Orthophosphate <=> Xanthine + alpha-D-Ribose 1-phosphate (R02297, EC 2.4.2.1). Catalysed by purine/pyrimidine-nucleoside phosphorylase: ppnP.
  UTP => UMP. UTP + H2O <=> UMP + Diphosphate (R00662, EC 3.6.1.-). Catalysed by nucleoside triphosphate pyrophosphatase: yhdE; UTP pyrophosphatase: ygjP (NTG6680_2344).
  CTP => CMP. CTP + H2O <=> CMP + Diphosphate (R00515, EC 3.6.1.-). Catalysed by nucleoside triphosphate pyrophosphatase: yhdE.
  XTP => Xanthosine 5'-phosphate. XTP + H2O <=> Xanthosine 5'-phosphate + Diphosphate (R02720, EC 3.6.1.66). Catalysed by XTP/dITP diphosphohydrolase: rdgB (NTG6680_0073).
  dIDP <=> dITP. ATP + dIDP <=> ADP + dITP (R03530, EC 2.7.4.6). Catalysed by nucleoside-diphosphate kinase: ndk.
  dITP => 2'-Deoxyinosine 5'-phosphate. dITP + H2O <=> 2'-Deoxyinosine 5'-phosphate + Diphosphate (R03531, EC 3.6.1.66). Catalysed by XTP/dITP diphosphohydrolase: rdgB.
  2'-Deoxyinosine 5'-phosphate => Deoxyinosine. 2'-Deoxyinosine 5'-phosphate + H2O <=> Deoxyinosine + Orthophosphate (R12958, EC 3.1.3.5). Catalysed by 5'/3'-nucleotidase: umpG.
  IDP <=> ITP. ATP + IDP <=> ADP + ITP (R00722, EC 2.7.4.6). Catalysed by nucleoside-diphosphate kinase: ndk.
  dAMP <=> dADP. ATP + dAMP <=> ADP + dADP (R01547, EC 2.7.4.3). Catalysed by adenylate kinase: adk.
  dAMP => Deoxyadenosine. dAMP + H2O <=> Deoxyadenosine + Orthophosphate (R02088, EC 3.1.3.5). Catalysed by 5'/3'-nucleotidase: umpG.

[Modules complete in this genome]
  Adenine ribonucleotide biosynthesis, IMP => ADP,ATP (M00049)
  Guanine ribonucleotide biosynthesis, IMP => GDP,GTP (M00050)
  Pyrimidine ribonucleotide biosynthesis, UMP => UDP/UTP,CDP/CTP (M00052)
  Deoxyribonucleotide biosynthesis, ADP/GDP/CDP/UDP => dATP/dGTP/dCTP/dUTP (M00053)
  Pyrimidine deoxyribonucleotide biosynthesis, UDP => dTTP (M00938)
